# Ethylbenzene degradation (SMP0514856)

Organism: Barnesiella intestinihominis YIT 11860
Category: Metabolite Pathway / Metabolic
Propagated by homology from SMP0246345

## Description
Ethylbenzene degradation involves a sequence of enzymatic activities that allow bacteria to use ethylbenzene as both a carbon and energy source. Due to its hydrophobic nature, ethylbenzene can enter bacterial cells via passive diffusion across the cell membrane. Once inside, the enzyme ethylbenzene dehydrogenase activates ethylbenzene, converting it to (S)-1-phenylethanol, which is then transformed to acetophenone by (S)-1-phenylethanol dehydrogenase. Acetophenone is further converted to Benzoylacetyl-CoA, which enters the benzoate degradation route, where energy is generated and different compounds, including folate, are synthesised.